KBase model GCF_000967305.2: beta-Alanine metabolism
Organism: Alcaligenes faecalis
6 reactions and 26 genes.
The model file names no subsystems; reactions are grouped by the subsystem or pathway that their identifiers have in BiGG, VMH, KEGG or MetaCyc, so a group may be only a fragment of its pathway.

1. 3-Oxopropanoate:NAD+ oxidoreductase (decarboxylating, CoA-acetylating) (rxn00501_c0), EC 1.2.1.18, 1.2.1.27
   NAD + CoA + 3-Oxopropanoate <=> NADH + CO2 + Acetyl-CoA  (cytosol)
   Genes: UZ73_RS17305 and UZ73_RS03225 and UZ73_RS01345

2. L-Alanine:3-oxopropanoate aminotransferase (rxn00656_c0), EC 2.6.1.18
   L-Alanine + 3-Oxopropanoate <=> Pyruvate + beta-Alanine  (cytosol)
   Genes: aptA [UZ73_RS04535]

3. 3-aminopropanal:NAD+ oxidoreductase (rxn00653_c0), EC 1.2.1.-, 1.2.1.19, 1.2.1.3
   NADH + 2 H+ + beta-Alanine <=> H2O + NAD + 3-Aminopropanal  (cytosol)
   Genes: UZ73_RS13075 and UZ73_RS08900 and UZ73_RS06395 and exaC [UZ73_RS05565] and UZ73_RS06945 and UZ73_RS18770 and UZ73_RS02790

4. (R)-Pantoate:beta-alanine ligase (AMP-forming) (rxn01791_c0), EC 6.3.2.1
   ATP + beta-Alanine + Pantoate => PPi + AMP + 2 H+ + PAN  (cytosol)
   Genes: panC [UZ73_RS13400]

5. 3-Hydroxypropionyl-CoA hydro-lyase (rxn02181_c0), EC 4.2.1.116, 4.2.1.17
   3-Hydroxypropanoyl-CoA <=> H2O + Acrylyl-CoA  (cytosol)
   Genes: UZ73_RS10635 and UZ73_RS14295 and paaG [UZ73_RS02235] and UZ73_RS01330 and UZ73_RS07535 and UZ73_RS06510 and UZ73_RS14320 and UZ73_RS11105 and UZ73_RS10510 and UZ73_RS08825 and UZ73_RS12195 and UZ73_RS12825 and UZ73_RS09380

6. L-aspartate 1-carboxy-lyase (beta-alanine-forming) (rxn00346_c0), EC 4.1.1.11, 4.1.1.15
   L-Aspartate + H+ => CO2 + beta-Alanine  (cytosol)
   Genes: panD [UZ73_RS10265]

Genes: UZ73_RS17305, UZ73_RS03225, UZ73_RS01345, aptA, UZ73_RS10635, UZ73_RS14295, paaG, UZ73_RS01330, UZ73_RS07535, UZ73_RS06510, UZ73_RS14320, UZ73_RS11105, UZ73_RS10510, UZ73_RS08825, UZ73_RS12195, UZ73_RS12825, UZ73_RS09380, panD, UZ73_RS13075, UZ73_RS08900, UZ73_RS06395, exaC, UZ73_RS06945, UZ73_RS18770, UZ73_RS02790, panC